Reactions with no subsystem in an organism or community that the file does not name
Subsystem of P3_E8 (Mvgnu/glyclact), a genome-scale metabolic model of an organism or community that the file does not name. It holds 30 reactions and 22 genes.

reaction | equation | compartment | EC | gene rule | PMID
Aryl alcohol dehydrogenase | NADH + Phenylacetaldehyde <-> NAD+ + Phenylethyl alcohol | cytosol | - | PINHENFL_02683 | -
Acyl-CoA dehydrogenase (decanoyl-CoA) | Decanoyl-CoA (n-C10:0CoA) + NAD+ -> Trans-Dec-2-enoyl-CoA + H+ + NADH | cytosol | 1.3.99.3 | PINHENFL_02576 | -
Acyl-CoA dehydrogenase (dodecanoyl-CoA) | Dodecanoyl-CoA (n-C12:0CoA) + NAD+ -> Trans-Dodec-2-enoyl-CoA + H+ + NADH | cytosol | - | PINHENFL_02576 | -
Phosphoadenylyl selenate reductase  thioredoxin | 3'-Phosphoadenylylselenate + Reduced thioredoxin -> 2 H+ + Adenosine 3',5'-bisphosphate + Selenite + Oxidized thioredoxin | cytosol | - | PINHENFL_03933 | -
AMP deaminase | AMP + H2O -> IMP + Ammonia | cytosol | - | PINHENFL_04734 | -
Catalase  periplasm | 2 Hydrogen peroxide -> 2 H2O + O2 | periplasm | - | PINHENFL_01317 | -
Cytosine deaminase | Cytosine + H2O -> Ammonia + Uracil | cytosol | - | PINHENFL_00335 | -
Cyanate aminohydrolase | Cyanate + 2 H+ + Bicarbonate -> 2 CO2 + Ammonia | cytosol | - | - | -
Dihydromonapterin reductase | Dihydromonapterin + H+ + NADH -> NAD+ + Tetrahydromonapterin | cytosol | - | PINHENFL_00609 | -
1 4 dihydroxy 2 naphthoate octaprenyltransferase | 1,4-Dihydroxy-2-naphthoate + NAD+ + All-trans-Octaprenyl diphosphate -> 2-Demethylmenaquinone 8 + CO2 + NADH + Diphosphate | cytosol | - | - | -
Flavodoxin reductase (NADPH) | Flavodoxin (oxidized) - obsolete + H+ + NADPH -> Flavodoxin (reduced) - obsolete + NADP+ | cytosol | 1.19.1.1 | (PINHENFL_03471 and PINHENFL_04254) or (PINHENFL_03471 and PINHENFL_04775) | -
Fumarate reductase NADH | Fumarate + H+ + NADH -> NAD+ + Succinate | cytosol | - | PINHENFL_03691 | -
Glycine oxidase | Glycine + H2O + O2 -> Glyoxylate + Hydrogen peroxide + H+ + Ammonia | cytosol | - | PINHENFL_00628 | -
Glutaredoxin reductase | Glutaredoxin (oxidized) + 2 Reduced glutathione -> Glutaredoxin (reduced) + Oxidized glutathione | cytosol | 1.8.4.2 | PINHENFL_00811 or PINHENFL_00986 or PINHENFL_03199 or PINHENFL_03486 or PINHENFL_04903 | -
2--hydroxyphenylacetate hydroxylase | 2-Hydroxyphenylacetate + H+ + NADH + O2 -> H2O + Homogentisate + NAD+ | cytosol | - | - | -
NADH peroxidase | Hydrogen peroxide + H+ + NADH -> 2 H2O + NAD+ | cytosol | 1.11.1.1 | PINHENFL_01871 and PINHENFL_01872 | -
Ferredoxin-Nitrite Reductase | 6 Reduced ferredoxin + 7 H+ + Nitrite -> 6 Oxidized ferredoxin + 2 H2O + Ammonia | cytosol | - | - | -
NADH oxidase | H+ + NADH + O2 -> Hydrogen peroxide + NAD+ | cytosol | 1.6.3.1, 1.6.3.3 | PINHENFL_04357 | -
Phosphonate hydrogenase (periplasm) | H2O + Phosphonate -> Hydrogen + Phosphate | periplasm | - | PINHENFL_03074 | -
Aromatic amino acid aminotransferase tyrosine | 4-Methyl-2-oxopentanoate + L-Tyrosine <-> 3-(4-Hydroxyphenyl)pyruvate + L-Leucine | cytosol | - | PINHENFL_02262 | -
Aromatic amino acid aminotransferase tyrosine | (S)-3-Methyl-2-oxopentanoate + L-Tyrosine <-> 3-(4-Hydroxyphenyl)pyruvate + L-Isoleucine | cytosol | - | PINHENFL_02262 | -
Aromatic amino acid aminotransferase tyrosine | Phenylpyruvate + L-Tyrosine <-> 3-(4-Hydroxyphenyl)pyruvate + L-Phenylalanine | cytosol | - | PINHENFL_02262 | -
Aromatic amino acid aminotransferase tyrosine | Indolepyruvate + L-Tyrosine <-> 3-(4-Hydroxyphenyl)pyruvate + L-Tryptophan | cytosol | - | PINHENFL_02262 | -
Aromatic amino acid aminotransferase phenylalanine | Indolepyruvate + L-Phenylalanine <-> Phenylpyruvate + L-Tryptophan | cytosol | - | PINHENFL_02262 | -
Aromatic amino acid aminotransferase phenylalanine | 4-Methyl-2-oxopentanoate + L-Phenylalanine <-> L-Leucine + Phenylpyruvate | cytosol | - | PINHENFL_02262 | -
Aromatic amino acid aminotransferase tryptophan | 4-Methyl-2-oxopentanoate + L-Tryptophan <-> Indolepyruvate + L-Leucine | cytosol | - | PINHENFL_02262 | -
Aromatic amino acid aminotransferase tryptophan | (S)-3-Methyl-2-oxopentanoate + L-Tryptophan <-> L-Isoleucine + Indolepyruvate | cytosol | - | PINHENFL_02262 | -
Aromatic amino acid aminotransferase phenylalanine | (S)-3-Methyl-2-oxopentanoate + L-Phenylalanine <-> L-Isoleucine + Phenylpyruvate | cytosol | - | PINHENFL_02262 | -
Biomass reaction | 0.000223 10-Formyltetrahydrofolate + 0.513689 L-Alanine + 0.000223 S-Adenosyl-L-methionine + 0.295792 L-Arginine + 0.241055 L-Asparagine + 0.241055 L-Aspartate + 54.1248 ATP + 0.005205 Calcium + 0.005205 Chloride + 0.000576 CoA + 0.0001 Co2+ + 0.133508 CTP + 0.000709 Copper + 0.09158 L-Cysteine + 0.026166 DATP + 0.027017 DCTP + 0.027017 DGTP + 0.026166 DTTP + 0.000223 FAD + 0.006715 Fe2+ + 0.007808 Iron (Fe3+) + 0.26316 L-Glutamine + 0.26316 L-Glutamate + 0.612638 Glycine + 0.215096 GTP + 48.6015 H2O + 0.094738 L-Histidine + 0.290529 L-Isoleucine + 0.195193 Potassium + 0.450531 L-Leucine + 0.343161 L-Lysine + 0.153686 L-Methionine + 0.008675 Magnesium + 0.000223 5,10-Methylenetetrahydrofolate + 0.000691 Manganese + 0.0001 Menaquinol 8 + 0.001831 NAD+ + 0.000447 NADP+ + 0.185265 L-Phenylalanine + 0.221055 L-Proline + 0.000223 Pyridoxal 5'-phosphate + 0.000223 Riboflavin C17H20N4O6 + 0.215792 L-Serine + 0.004338 Sulfate + 0.000223 5,6,7,8-Tetrahydrofolate + 0.000223 Thiamine diphosphate + 0.253687 L-Threonine + 0.056843 L-Tryptophan + 0.137896 L-Tyrosine + 0.1 Undecaprenyl-diphospho-N-acetylmuramoyl-(N-acetylglucosamine)-L-ala-D-glu-meso-2,6-diaminopimeloyl-D-ala-D-ala + 0.144104 UTP + 0.423162 L-Valine + 0.000341 Zinc -> 53.95 ADP + 53.95 H+ + 53.9457 Phosphate + 0.773903 Diphosphate | cytosol | - | - | -
L-phenylalanine oxidoreductase (decarboxylating) | O2 + L-Phenylalanine -> CO2 + H2O + 2 Phenylacetamide | cytosol | - | - | -

Genes: PINHENFL_02683, PINHENFL_02576, PINHENFL_03933, PINHENFL_04734, PINHENFL_01317, PINHENFL_00335, PINHENFL_00609, PINHENFL_03471, PINHENFL_04254, PINHENFL_04775, PINHENFL_03691, PINHENFL_00628, PINHENFL_00811, PINHENFL_00986, PINHENFL_03199, PINHENFL_03486, PINHENFL_04903, PINHENFL_01871, PINHENFL_01872, PINHENFL_04357, PINHENFL_03074, PINHENFL_02262